One subsystem of bin78.mdl (vicru93/Community-scale-metabolic-modelling-in-AD), a genome-scale metabolic model of an organism or community that the file does not name: 5 reactions and 8 genes.
The model file names no subsystems; reactions are grouped by the subsystem or pathway that their identifiers have in BiGG, VMH, KEGG or MetaCyc, so a group may be only a fragment of its pathway.

reaction | equation | compartment | EC | gene rule | PMID
Coenzyme B:coenzyme M:methanophenazine oxidoreductase | H+ + CoM-S-S-CoB + Dihydromethanophenazine <-> CoM + HTP + Methanophenazine | cytosol | 1.8.98.1 | (bin78.fa_assembly.RAST.CDS.1893_mRNA and bin78.fa_assembly.RAST.CDS.1893) or (bin78.fa_assembly.RAST.CDS.1873_mRNA and bin78.fa_assembly.RAST.CDS.1873) | -
S-(hydroxymethyl)glutathione synthase | GSH + Formaldehyde <-> S-(Hydroxymethyl)glutathione | cytosol | 4.4.1.22 | - | -
ATP:D-fructose-6-phosphate 1-phosphotransferase | ATP + D-fructose-6-phosphate -> ADP + H+ + D-fructose-1,6-bisphosphate | cytosol | 2.7.1.11 | bin78.fa_assembly.RAST.CDS.404 and bin78.fa_assembly.RAST.CDS.404_mRNA | -
D-fructose-1,6-bisphosphate D-glyceraldehyde-3-phosphate-lyase (glycerone-phosphate-forming) | D-fructose-1,6-bisphosphate <-> Glycerone-phosphate + Glyceraldehyde3-phosphate | cytosol | 4.1.2.13 | bin78.fa_assembly.RAST.CDS.1638 and bin78.fa_assembly.RAST.CDS.1638_mRNA | -
D-Fructose-1,6-bisphosphate 1-phosphohydrolase | H2O + D-fructose-1,6-bisphosphate -> Phosphate + D-fructose-6-phosphate | cytosol | 3.1.3.11 | - | -

Genes: bin78.fa_assembly.RAST.CDS.404, bin78.fa_assembly.RAST.CDS.404_mRNA, bin78.fa_assembly.RAST.CDS.1638, bin78.fa_assembly.RAST.CDS.1638_mRNA, bin78.fa_assembly.RAST.CDS.1893_mRNA, bin78.fa_assembly.RAST.CDS.1893, bin78.fa_assembly.RAST.CDS.1873_mRNA, bin78.fa_assembly.RAST.CDS.1873

Subsystem: Methane metabolism